One subsystem of bin1 (pavan-kumar-s/community_modelling), a genome-scale metabolic model of an organism or community that the file does not name: 7 reactions and 3 genes.

1. UDPglucose 4-epimerase, EC 5.1.3.2
   UDP-glucose ⇌ UDP-galactose  (cytosol)
   Genes: NODE_12_10293_9280

2. UTP:alpha-D-galactose-1-phosphate uridylyltransferase, EC 2.7.7.64, 2.7.7.10
   UTP + D-Galactose 1-phosphate ⇌ PPi + UDP-galactose  (cytosol)
   Genes: NODE_12_9245_8202

3. UDP-N-acetyl-D-glucosamine 4-epimerase, EC 5.1.3.2
   UDP-N-acetylglucosamine ⇌ UDP-N-acetyl-D-galactosamine  (cytosol)
   Genes: NODE_12_10293_9280

4. ATP:D-galactose 1-phosphotransferase, EC 2.7.1.6
   ATP + Galactose → H+ + ADP + D-Galactose 1-phosphate  (cytosol)
   Genes: NODE_12_8196_7051

5. dTDPglucose 4-epimerase, EC 5.1.3.2
   dTDPglucose ⇌ dTDP-galactose  (cytosol)
   Genes: NODE_12_10293_9280

6. ATP:D-galactose 1-phosphotransferase, EC 2.7.1.6
   ATP + beta D-Galactose → H+ + ADP + D-Galactose 1-phosphate  (cytosol)
   Genes: NODE_12_8196_7051

7. ATP:D-galactose 1-phosphotransferase, EC 2.7.1.6
   ATP + alpha-D-Galactose → H+ + ADP + D-Galactose 1-phosphate  (cytosol)
   Genes: NODE_12_8196_7051

Subsystem: D-galactose detoxification